A KEGG organism pathway
Organism: Nocardia sputorum (Prokaryotes > Bacteria > Actinomycetota > Nocardia) (part 3 of 3)
Derived from the reference map by orthology, which does not show that the pathway is active here.

## Further reactions
Phosphatidate <=> 1-Acyl-sn-glycerol 3-phosphate. Phosphatidate + CoA <=> 1-Acyl-sn-glycerol 3-phosphate + Acyl-CoA (R02241, EC 2.3.1.51). Catalysed by 1-acyl-sn-glycerol-3-phosphate acyltransferase: IFM12276_06280, IFM12276_44990.
1,2-Diacyl-sn-glycerol <=> Phosphatidate. ATP + 1,2-Diacyl-sn-glycerol <=> ADP + Phosphatidate (R02240, EC 2.7.1.107). Catalysed by diacylglycerol kinase (ATP): IFM12276_48710.
Links Triacylglycerol and 1,2-Diacyl-sn-glycerol. Triacylglycerol + CoA <=> 1,2-Diacyl-sn-glycerol + Acyl-CoA (R02251, EC 2.3.1.20). Catalysed by wax synthase / diacylglycerol O-acyltransferase: IFM12276_09610, IFM12276_27980, IFM12276_41860, IFM12276_47100, IFM12276_62710; diacylglycerol O-acyltransferase / trehalose O-mycolyltransferase / mycolyltransferase Ag85: IFM12276_12330, IFM12276_38030, IFM12276_55960, fbpB (IFM12276_65630), IFM12276_65640, IFM12276_65650.
ADP <=> ATP. ATP + NDP <=> ADP + Nucleoside triphosphate (R00331, EC 2.7.4.6). Catalysed by nucleoside-diphosphate kinase: ndk (IFM12276_48640).
L-Glutamate 5-semialdehyde <=> L-Glutamyl 5-phosphate. L-Glutamate 5-semialdehyde + Orthophosphate + NADP+ <=> L-Glutamyl 5-phosphate + NADPH + H+ (R03313, EC 1.2.1.41). Catalysed by glutamate-5-semialdehyde dehydrogenase: proA (IFM12276_48340).
N-Acetyl-L-glutamate 5-semialdehyde <=> N-Acetyl-L-glutamate 5-phosphate. N-Acetyl-L-glutamate 5-semialdehyde + Orthophosphate + NADP+ <=> N-Acetyl-L-glutamate 5-phosphate + NADPH + H+ (R03443, EC 1.2.1.38). Catalysed by N-acetyl-gamma-glutamyl-phosphate reductase: argC (IFM12276_42520).
L-Ornithine <=> Putrescine. L-Ornithine <=> Putrescine + CO2 (R00670, EC 4.1.1.17). Catalysed by ornithine decarboxylase: IFM12276_17740.
S-Adenosylmethioninamine + Putrescine <=> Spermidine. S-Adenosylmethioninamine + Putrescine <=> 5'-Methylthioadenosine + Spermidine (R01920, EC 2.5.1.16). Catalysed by spermidine synthase: IFM12276_17730.
sn-Glycerol 3-phosphate <=> Glycerone phosphate. sn-Glycerol 3-phosphate + NAD+ <=> Glycerone phosphate + NADH + H+ (R00842, EC 1.1.1.94). Catalysed by glycerol-3-phosphate dehydrogenase (NAD(P)+): gpsA (IFM12276_14400).
sn-Glycerol 3-phosphate <=> Glycerone phosphate. sn-Glycerol 3-phosphate + NADP+ <=> Glycerone phosphate + NADPH + H+ (R00844, EC 1.1.1.94). Catalysed by glycerol-3-phosphate dehydrogenase (NAD(P)+): gpsA.
sn-Glycerol 3-phosphate <=> Glycerone phosphate. sn-Glycerol 3-phosphate + FAD <=> Glycerone phosphate + FADH2 (R00848, EC 1.1.5.3). Catalysed by glycerol-3-phosphate dehydrogenase: glpD1 (IFM12276_48740), glpA (IFM12276_50730), glpD2 (IFM12276_53240).
sn-Glycerol 3-phosphate <=> 1-Acyl-sn-glycerol 3-phosphate. sn-Glycerol 3-phosphate + Acyl-CoA <=> 1-Acyl-sn-glycerol 3-phosphate + CoA (R00851, EC 2.3.1.15). Catalysed by glycerol-3-phosphate O-acyltransferase: plsB (IFM12276_03550).
D-Ribulose 5-phosphate <=> D-Xylulose 5-phosphate (R01529, EC 5.1.3.1). Catalysed by ribulose-phosphate 3-epimerase: rpe (IFM12276_20380).
2-Polyprenyl-6-methoxy-1,4-benzoquinone <=> 2-Polyprenyl-3-methyl-6-methoxy-1,4-benzoquinone. 2-Polyprenyl-6-methoxy-1,4-benzoquinone + S-Adenosyl-L-methionine <=> 2-Polyprenyl-3-methyl-6-methoxy-1,4-benzoquinone + S-Adenosyl-L-homocysteine (R08774). Catalysed by demethylmenaquinone methyltransferase / 2-methoxy-6-polyprenyl-1,4-benzoquinol methylase: menG.
D-Fructose 6-phosphate <=> D-Fructose 1,6-bisphosphate. ATP + D-Fructose 6-phosphate <=> ADP + D-Fructose 1,6-bisphosphate (R00756, EC 2.7.1.11). Catalysed by ATP-dependent phosphofructokinase / diphosphate-dependent phosphofructokinase: pfkA (IFM12276_13750).
D-Fructose 1,6-bisphosphate <=> Glycerone phosphate + D-Glyceraldehyde 3-phosphate (R01068, EC 4.1.2.13). Catalysed by fructose-bisphosphate aldolase, class II: fbaA_1 (IFM12276_58510), fbaA_2 (IFM12276_60190).
D-Glyceraldehyde 3-phosphate <=> Glycerone phosphate (R01015, EC 5.3.1.1). Catalysed by triosephosphate isomerase (TIM): tpiA (IFM12276_20540).
D-Glyceraldehyde 3-phosphate <=> 3-Phospho-D-glyceroyl phosphate. D-Glyceraldehyde 3-phosphate + Orthophosphate + NAD+ <=> 3-Phospho-D-glyceroyl phosphate + NADH + H+ (R01061, EC 1.2.1.12). Catalysed by glyceraldehyde 3-phosphate dehydrogenase (phosphorylating): gapA (IFM12276_20520), IFM12276_33740.
D-Glyceraldehyde 3-phosphate + D-Fructose 6-phosphate <=> D-Erythrose 4-phosphate + D-Xylulose 5-phosphate. D-Fructose 6-phosphate + D-Glyceraldehyde 3-phosphate <=> D-Erythrose 4-phosphate + D-Xylulose 5-phosphate (R01067, EC 2.2.1.1). Catalysed by transketolase: tktA (IFM12276_20710).
D-Glyceraldehyde 3-phosphate + Sedoheptulose 7-phosphate <=> D-Xylulose 5-phosphate + D-Ribose 5-phosphate. Sedoheptulose 7-phosphate + D-Glyceraldehyde 3-phosphate <=> D-Ribose 5-phosphate + D-Xylulose 5-phosphate (R01641, EC 2.2.1.1). Catalysed by transketolase: tktA.
D-Ribose 5-phosphate <=> 5-Phospho-alpha-D-ribose 1-diphosphate. ATP + D-Ribose 5-phosphate <=> AMP + 5-Phospho-alpha-D-ribose 1-diphosphate (R01049, EC 2.7.6.1). Catalysed by ribose-phosphate pyrophosphokinase: prs (IFM12276_06380).
D-Ribose 5-phosphate <=> D-Ribulose 5-phosphate (R01056, EC 5.3.1.6). Catalysed by ribose 5-phosphate isomerase B: IFM12276_49520, IFM12276_59950.
D-Glyceraldehyde 3-phosphate + Sedoheptulose 7-phosphate <=> D-Erythrose 4-phosphate + D-Fructose 6-phosphate. Sedoheptulose 7-phosphate + D-Glyceraldehyde 3-phosphate <=> D-Erythrose 4-phosphate + D-Fructose 6-phosphate (R08575, EC 2.2.1.2). Catalysed by transaldolase: tal (IFM12276_20700).
D-Fructose 6-phosphate <=> D-Fructose 1,6-bisphosphate. D-Fructose 1,6-bisphosphate + H2O <=> D-Fructose 6-phosphate + Orthophosphate (R00762, EC 3.1.3.11). Catalysed by fructose-1,6-bisphosphatase I / sedoheptulose-1,7-bisphosphatase: fbp (IFM12276_26870); fructose-1,6-bisphosphatase II: glpX (IFM12276_07210).
D-Fructose 6-phosphate <=> D-Fructose 1,6-bisphosphate. Diphosphate + D-Fructose 6-phosphate <=> Orthophosphate + D-Fructose 1,6-bisphosphate (R00764, EC 2.7.1.90). Catalysed by ATP-dependent phosphofructokinase / diphosphate-dependent phosphofructokinase: pfkA.
L-2-Aminoadipate <=> 2-Oxoadipate. L-2-Aminoadipate + 2-Oxoglutarate <=> 2-Oxoadipate + L-Glutamate (R01939, EC 2.6.1.39). Catalysed by 2-aminoadipate transaminase: IFM12276_16450, IFM12276_53260.
2-Oxoadipate <=> Glutaryl-CoA. 2-Oxoadipate + CoA + NAD+ <=> Glutaryl-CoA + CO2 + NADH + H+ (R01933, EC 1.2.1.-). Catalysed by dihydrolipoyl dehydrogenase: IFM12276_29780, IFM12276_58840.
Glutaryl-CoA <=> Crotonoyl-CoA. Glutaryl-CoA + Electron-transferring flavoprotein <=> Crotonoyl-CoA + Reduced electron-transferring flavoprotein + CO2 (R02488, EC 1.3.8.6). Catalysed by glutaryl-CoA dehydrogenase: IFM12276_06850.
Cephalosporin C <=> (7R)-7-(5-Carboxy-5-oxopentanoyl)aminocephalosporinate. Cephalosporin C + H2O + Oxygen <=> (7R)-7-(5-Carboxy-5-oxopentanoyl)aminocephalosporinate + Ammonia + Hydrogen peroxide (R07400, EC 1.4.3.3). Catalysed by D-amino-acid oxidase: aao (IFM12276_24090).
Indole <=> L-Tryptophan. L-Serine + Indole <=> L-Tryptophan + H2O (R00674, EC 4.2.1.20). Catalysed by tryptophan synthase alpha chain: trpA; tryptophan synthase beta chain: trpB_1, trpB_2.
Urea <=> Urea-1-carboxylate. ATP + Urea + HCO3- <=> ADP + Orthophosphate + Urea-1-carboxylate (R00774, EC 6.3.4.6). Catalysed by urea/guanidine carboxylase: IFM12276_04980, IFM12276_67410.
Urea-1-carboxylate <=> CO2. Urea-1-carboxylate + H2O <=> 2 CO2 + 2 Ammonia (R00005, EC 3.5.1.54). Catalysed by allophanate hydrolase: atzF (IFM12276_67400).
L-Arginine <=> L-Citrulline. L-Arginine + H2O <=> L-Citrulline + Ammonia (R00552, EC 3.5.3.6). Catalysed by arginine deiminase: arcA (IFM12276_06040).
Propanoyl-CoA <=> (S)-Methylmalonyl-CoA. ATP + Propanoyl-CoA + HCO3- <=> ADP + Orthophosphate + (S)-Methylmalonyl-CoA (R01859, EC 6.4.1.3). Catalysed by acetyl-CoA/propionyl-CoA/long-chain acyl-CoA carboxylase, biotin carboxylase, biotin carboxyl carrier protein: IFM12276_52790; acetyl-CoA/propionyl-CoA carboxylase carboxyl transferase subunit: IFM12276_46200; propionyl-CoA/long-chain acyl-CoA carboxylase carboxyl transferase subunit: IFM12276_52740; acyl-CoA carboxylase epsilon subunit: IFM12276_52750.
Prephenate <=> 3-(4-Hydroxyphenyl)pyruvate. Prephenate + NAD+ <=> 3-(4-Hydroxyphenyl)pyruvate + CO2 + NADH + H+ (R01728, EC 1.3.1.12). Catalysed by prephenate dehydrogenase: IFM12276_66350.
Isocitrate <=> Oxalosuccinate. Isocitrate + NADP+ <=> Oxalosuccinate + NADPH + H+ (R01899, EC 1.1.1.42). Catalysed by isocitrate dehydrogenase: icd (IFM12276_53830).
Oxalosuccinate <=> 2-Oxoglutarate. Oxalosuccinate <=> 2-Oxoglutarate + CO2 (R00268, EC 1.1.1.42). Catalysed by isocitrate dehydrogenase: icd.
(S)-Malate <=> Oxaloacetate. (S)-Malate + Quinone <=> Oxaloacetate + Hydroquinone (R00361, EC 1.1.5.4). Catalysed by malate dehydrogenase (quinone): mqo (IFM12276_15990).
(S)-Malate <=> Fumarate. (S)-Malate <=> Fumarate + H2O (R01082, EC 4.2.1.2). Catalysed by fumarate hydratase, class I: IFM12276_22340; fumarate hydratase, class II: fumC (IFM12276_07200).
D-Glucose 1-phosphate <=> alpha-D-Glucose 6-phosphate (R00959, EC 5.4.2.2). Catalysed by phosphoglucomutase: pgm (IFM12276_11980).
alpha-D-Glucose 6-phosphate <=> beta-D-Glucose 6-phosphate (R02739, EC 5.3.1.9). Catalysed by glucose-6-phosphate isomerase: pgi (IFM12276_05330).
beta-D-Glucose 6-phosphate <=> D-Glucono-1,5-lactone 6-phosphate. beta-D-Glucose 6-phosphate + NADP+ <=> D-Glucono-1,5-lactone 6-phosphate + NADPH + H+ (R02736, EC 1.1.1.363, 1.1.1.49). Catalysed by glucose-6-phosphate 1-dehydrogenase: zwf (IFM12276_20690).
D-Glucono-1,5-lactone 6-phosphate <=> 6-Phospho-D-gluconate. D-Glucono-1,5-lactone 6-phosphate + H2O <=> 6-Phospho-D-gluconate (R02035, EC 3.1.1.31). Catalysed by 6-phosphogluconolactonase: pgl (IFM12276_20670).
6-Phospho-D-gluconate <=> D-Ribulose 5-phosphate. 6-Phospho-D-gluconate + NADP+ <=> D-Ribulose 5-phosphate + CO2 + NADPH + H+ (R01528, EC 1.1.1.44). Catalysed by 6-phosphogluconate dehydrogenase: IFM12276_28070, IFM12276_61060.
6-Phospho-D-gluconate <=> D-Ribulose 5-phosphate. 6-Phospho-D-gluconate + NAD+ <=> D-Ribulose 5-phosphate + CO2 + NADH + H+ (R10221, EC 1.1.1.343). Catalysed by 6-phosphogluconate dehydrogenase: IFM12276_28070, IFM12276_61060.
beta-D-Glucose 6-phosphate <=> D-Glucono-1,5-lactone 6-phosphate. beta-D-Glucose 6-phosphate + NAD+ <=> D-Glucono-1,5-lactone 6-phosphate + NADH + H+ (R10907, EC 1.1.1.363). Catalysed by glucose-6-phosphate 1-dehydrogenase: zwf.
alpha-D-Glucose 6-phosphate <=> beta-D-Fructose 6-phosphate (R02740, EC 5.3.1.9). Catalysed by glucose-6-phosphate isomerase: pgi.
alpha-D-Glucose 6-phosphate <=> D-Fructose 6-phosphate (R13199, EC 5.3.1.9). Catalysed by glucose-6-phosphate isomerase: pgi.
D-Glucose 1-phosphate <=> D-Glucose 6-phosphate (R08639, EC 5.4.2.2). Catalysed by phosphoglucomutase: pgm.
D-Glucose 6-phosphate <=> D-Glucose. ATP + D-Glucose <=> ADP + D-Glucose 6-phosphate (R00299, EC 2.7.1.2). Catalysed by glucokinase: glk_1 (IFM12276_44980), IFM12276_49460, IFM12276_57690, glk_2 (IFM12276_58480).
D-Gluconic acid <=> 6-Phospho-D-gluconate. ATP + D-Gluconic acid <=> ADP + 6-Phospho-D-gluconate (R01737, EC 2.7.1.12). Catalysed by gluconokinase: IFM12276_38750.
D-Glucose 6-phosphate <=> D-Fructose 6-phosphate (R00771, EC 5.3.1.9). Catalysed by glucose-6-phosphate isomerase: pgi.
D-Glucose 6-phosphate <=> 1D-myo-Inositol 3-phosphate (R07324, EC 5.5.1.4). Catalysed by myo-inositol-1-phosphate synthase: IFM12276_62280.
1D-myo-Inositol 3-phosphate <=> myo-Inositol. 1D-myo-Inositol 3-phosphate + H2O <=> myo-Inositol + Orthophosphate (R01187, EC 3.1.3.25). Catalysed by myo-inositol-1(or 4)-monophosphatase: suhB (IFM12276_18080), impA (IFM12276_43520).
myo-Inositol <=> 2,4,6/3,5-Pentahydroxycyclohexanone. myo-Inositol + NAD+ <=> 2,4,6/3,5-Pentahydroxycyclohexanone + NADH + H+ (R01183, EC 1.1.1.18). Catalysed by myo-inositol 2-dehydrogenase / D-chiro-inositol 1-dehydrogenase: iolG (IFM12276_14100).
Starch <=> D-Glucose 1-phosphate. Starch + Orthophosphate <=> Amylose + D-Glucose 1-phosphate (R02111, EC 2.4.1.1). Catalysed by glycogen phosphorylase: glgP (IFM12276_51580).
alpha,alpha-Trehalose <=> D-Glucose. alpha,alpha-Trehalose + H2O <=> 2 D-Glucose (R00010, EC 3.2.1.28). Catalysed by alpha,alpha-trehalase: IFM12276_29110, IFM12276_48030.
L-Homoserine <=> O-Succinyl-L-homoserine. Succinyl-CoA + L-Homoserine <=> CoA + O-Succinyl-L-homoserine (R01777, EC 2.3.1.46). Catalysed by homoserine O-acetyltransferase/O-succinyltransferase: metX (IFM12276_53860).
O-Succinyl-L-homoserine <=> Succinate + L-Cystathionine. O-Succinyl-L-homoserine + L-Cysteine <=> L-Cystathionine + Succinate (R03260, EC 2.5.1.48). Catalysed by cystathionine gamma-synthase: IFM12276_06860.
Succinate <=> Succinyl-CoA. ATP + Succinate + CoA <=> ADP + Orthophosphate + Succinyl-CoA (R00405, EC 6.2.1.5). Catalysed by succinyl-CoA synthetase alpha subunit: sucD (IFM12276_05460); succinyl-CoA synthetase beta subunit: sucC (IFM12276_05450).
Succinate <=> Fumarate. Quinone + Succinate <=> Hydroquinone + Fumarate (R02164, EC 1.3.5.1). Catalysed by succinate dehydrogenase flavoprotein subunit: IFM12276_53480, IFM12276_62980; succinate dehydrogenase iron-sulfur subunit: IFM12276_53490, sdhB (IFM12276_62990); succinate dehydrogenase cytochrome b subunit: IFM12276_53460; succinate dehydrogenase membrane anchor subunit: sdhD (IFM12276_53470).
L-Threonine <=> Glycine. L-Threonine <=> Glycine + Acetaldehyde (R00751, EC 4.1.2.48). Catalysed by threonine aldolase: IFM12276_65310.
L-Threonine <=> 2-Oxobutanoate. L-Threonine <=> 2-Oxobutanoate + Ammonia (R00996, EC 4.3.1.19). Catalysed by threonine dehydratase: ilvA_1, IFM12276_42420, ilvA_2, ilvA_3.
beta-Citronellol <=> (R)-(+)-Citronellal. beta-Citronellol + NAD+ <=> (R)-(+)-Citronellal + NADH + H+ (R10125, EC 1.1.1.-). Catalysed by citronellol/citronellal dehydrogenase: IFM12276_66070, IFM12276_67450.
Penicillin <=> Penicilloic acid. Penicillin + H2O <=> Penicilloic acid (R06363, EC 3.5.2.6). Catalysed by beta-lactamase class A: ampC (IFM12276_36510), blaC (IFM12276_41640), IFM12276_67350.
Fe-coproporphyrin III <=> Coproporphyrin III. Fe-coproporphyrin III + 2 H+ <=> Coproporphyrin III + Fe2+ (R11329, EC 4.99.1.9). Catalysed by protoporphyrin/coproporphyrin ferrochelatase: hemH.
Aminofructose 6-phosphate <=> Iminoerythrose 4-phosphate. Aminofructose 6-phosphate + D-Ribose 5-phosphate <=> Iminoerythrose 4-phosphate + Sedoheptulose 7-phosphate (R06590, EC 2.2.1.1). Catalysed by transketolase: tktA.
AMP <=> ADP. ATP + AMP <=> 2 ADP (R00127, EC 2.7.4.3). Catalysed by adenylate kinase: adk (IFM12276_55080).
IMP <=> 1-(5'-Phosphoribosyl)-5-formamido-4-imidazolecarboxamide. IMP + H2O <=> 1-(5'-Phosphoribosyl)-5-formamido-4-imidazolecarboxamide (R01127, EC 3.5.4.10). Catalysed by phosphoribosylaminoimidazolecarboxamide formyltransferase / IMP cyclohydrolase: purH (IFM12276_05500).
IMP <=> Xanthosine 5'-phosphate. IMP + NAD+ + H2O <=> Xanthosine 5'-phosphate + NADH + H+ (R01130, EC 1.1.1.205). Catalysed by IMP dehydrogenase: IFM12276_54080, guaB (IFM12276_54090).
Xanthosine 5'-phosphate <=> Xanthine. Xanthosine 5'-phosphate + Diphosphate <=> Xanthine + 5-Phospho-alpha-D-ribose 1-diphosphate (R02142, EC 2.4.2.8). Catalysed by hypoxanthine phosphoribosyltransferase: hpt (IFM12276_00720).
Xanthosine 5'-phosphate <=> Xanthosine. Xanthosine 5'-phosphate + H2O <=> Xanthosine + Orthophosphate (R02719, EC 3.1.3.5). Catalysed by 5'-nucleotidase: IFM12276_37340; 5'-nucleotidase: nagD (IFM12276_59920).
Xanthosine <=> Xanthine. Xanthosine + H2O <=> Xanthine + D-Ribose (R02143, EC 3.2.2.1). Catalysed by purine nucleosidase: IFM12276_36550.
Xanthosine <=> Xanthine. Xanthosine + Orthophosphate <=> Xanthine + alpha-D-Ribose 1-phosphate (R02297, EC 2.4.2.1). Catalysed by purine-nucleoside phosphorylase: IFM12276_53340.
L-Asparagine <=> L-Aspartate. L-Asparagine + H2O <=> L-Aspartate + Ammonia (R00485, EC 3.5.1.1). Catalysed by L-asparaginase: ansA (IFM12276_23450).
Sulfate <=> Adenylyl sulfate. ATP + Sulfate <=> Diphosphate + Adenylyl sulfate (R00529, EC 2.7.7.4). Catalysed by bifunctional enzyme CysN/CysC: IFM12276_30590, cysC (IFM12276_37730); sulfate adenylyltransferase subunit 1: IFM12276_47820; sulfate adenylyltransferase subunit 2: cysD_1 (IFM12276_30580), cysD_2 (IFM12276_37720), IFM12276_47810.
Ethanol <=> Acetaldehyde. Ethanol + NADP+ <=> Acetaldehyde + NADPH + H+ (R00746, EC 1.1.1.2). Catalysed by alcohol dehydrogenase (NADP+): adhC (IFM12276_58070).
Ethanol <=> Acetaldehyde. Ethanol + NAD+ <=> Acetaldehyde + NADH + H+ (R00754, EC 1.1.1.1). Catalysed by alcohol dehydrogenase: IFM12276_20940; S-(hydroxymethyl)glutathione dehydrogenase / alcohol dehydrogenase: IFM12276_46460; alcohol dehydrogenase, propanol-preferring: IFM12276_11230, adh (IFM12276_37370).
5-Phosphoribosylamine <=> 5-Phospho-alpha-D-ribose 1-diphosphate. 5-Phosphoribosylamine + Diphosphate + L-Glutamate <=> L-Glutamine + 5-Phospho-alpha-D-ribose 1-diphosphate + H2O (R01072, EC 2.4.2.14). Catalysed by amidophosphoribosyltransferase: purF (IFM12276_02890).
L-Leucine <=> 4-Methyl-2-oxopentanoate. L-Leucine + 2-Oxoglutarate <=> 4-Methyl-2-oxopentanoate + L-Glutamate (R01090, EC 2.6.1.42). Catalysed by branched-chain amino acid aminotransferase: IFM12276_45240, IFM12276_67310.
Butanoyl-CoA <=> Crotonoyl-CoA. Butanoyl-CoA + FAD <=> FADH2 + Crotonoyl-CoA (R01175, EC 1.3.3.6, 1.3.8.7). Catalysed by acyl-CoA oxidase: IFM12276_37270; acyl-CoA dehydrogenase: IFM12276_01300, IFM12276_11490, acd_1 (IFM12276_16160), IFM12276_19890, acd_2 (IFM12276_25720), IFM12276_30720, acd_3 (IFM12276_36440), IFM12276_37070, IFM12276_50760, fadE13 (IFM12276_59680).
beta-D-Glucose <=> beta-D-Glucose 6-phosphate. ATP + beta-D-Glucose <=> ADP + beta-D-Glucose 6-phosphate (R01600, EC 2.7.1.2). Catalysed by glucokinase: glk_1, IFM12276_49460, IFM12276_57690, glk_2.
beta-D-Glucose <=> beta-D-Glucose 6-phosphate. Polyphosphate + beta-D-Glucose <=> Polyphosphate + beta-D-Glucose 6-phosphate (R02187, EC 2.7.1.63). Catalysed by polyphosphate glucokinase: IFM12276_18070.
Apo-[acyl-carrier protein] <=> Acyl-carrier protein. CoA + Apo-[acyl-carrier protein] <=> Adenosine 3',5'-bisphosphate + Acyl-carrier protein (R01625, EC 2.7.8.7). Catalysed by holo-[acyl-carrier protein] synthase: acpS (IFM12276_50090); enterobactin synthetase component D / holo-[acyl-carrier protein] synthase: IFM12276_16270.
alpha-D-Glucose <=> alpha-D-Glucose 6-phosphate. ATP + alpha-D-Glucose <=> ADP + alpha-D-Glucose 6-phosphate (R01786, EC 2.7.1.2). Catalysed by glucokinase: glk_1, IFM12276_49460, IFM12276_57690, glk_2.
(S)-3-Hydroxybutanoyl-CoA <=> Acetoacetyl-CoA. (S)-3-Hydroxybutanoyl-CoA + NAD+ <=> Acetoacetyl-CoA + NADH + H+ (R01975, EC 1.1.1.35). Catalysed by 3-hydroxyacyl-CoA dehydrogenase / enoyl-CoA hydratase / 3-hydroxybutyryl-CoA epimerase: IFM12276_66880.
alpha-D-Glucose <=> alpha-D-Glucose 6-phosphate. Polyphosphate + alpha-D-Glucose <=> Polyphosphate + alpha-D-Glucose 6-phosphate (R02189, EC 2.7.1.63). Catalysed by polyphosphate glucokinase: IFM12276_18070.
N-Acetylornithine <=> N-Acetyl-L-glutamate 5-semialdehyde. N-Acetylornithine + 2-Oxoglutarate <=> N-Acetyl-L-glutamate 5-semialdehyde + L-Glutamate (R02283, EC 2.6.1.11). Catalysed by acetylornithine/N-succinyldiaminopimelate aminotransferase: argD (IFM12276_42490).
Prunasin <=> Mandelonitrile. Prunasin + H2O <=> Mandelonitrile + D-Glucose (R02558, EC 3.2.1.21). Catalysed by beta-glucosidase: IFM12276_28750; beta-glucosidase: IFM12276_26150, IFM12276_28970, IFM12276_32870.
Long-chain acyl-CoA <=> Long-chain alcohol. Long-chain acyl-CoA + 2 NADPH + 2 H+ <=> Long-chain alcohol + 2 NADP+ + CoA (R10104, EC 1.2.1.84). Catalysed by alcohol-forming fatty acyl-CoA reductase: IFM12276_37350.
Long-chain alcohol <=> Wax ester. Long-chain acyl-CoA + Long-chain alcohol <=> CoA + Wax ester (R13459, EC 2.3.1.75). Catalysed by wax synthase / diacylglycerol O-acyltransferase: IFM12276_09610, IFM12276_27980, IFM12276_41860, IFM12276_47100, IFM12276_62710.
Prunasin <=> Amygdalin. Prunasin + D-Glucose <=> Amygdalin + H2O (R02985, EC 3.2.1.21). Catalysed by beta-glucosidase: IFM12276_28750; beta-glucosidase: IFM12276_26150, IFM12276_28970, IFM12276_32870.
(S)-3-Hydroxybutanoyl-CoA <=> Crotonoyl-CoA. (S)-3-Hydroxybutanoyl-CoA <=> Crotonoyl-CoA + H2O (R03026, EC 4.2.1.17). Catalysed by enoyl-CoA hydratase: paaG_4 (IFM12276_13150), IFM12276_18220, paaG_5 (IFM12276_29650), echA14 (IFM12276_30740), IFM12276_52120; 3-hydroxyacyl-CoA dehydrogenase / enoyl-CoA hydratase / 3-hydroxybutyryl-CoA epimerase: IFM12276_66880.
(S)-2-Methylbutanoyl-CoA <=> 2-Methylbut-2-enoyl-CoA. (S)-2-Methylbutanoyl-CoA + Acceptor <=> 2-Methylbut-2-enoyl-CoA + Reduced acceptor (R03172, EC 1.3.8.5, 1.3.8.7). Catalysed by acyl-CoA dehydrogenase: IFM12276_01300, IFM12276_11490, acd_1, IFM12276_19890, acd_2, IFM12276_30720, acd_3, IFM12276_37070, IFM12276_50760, fadE13; short-chain 2-methylacyl-CoA dehydrogenase: IFM12276_04660.
Links (S)-2-Methylbutanoyl-CoA and CoA. (S)-2-Methylbutanoyl-CoA + Enzyme N6-(dihydrolipoyl)lysine <=> CoA + [Dihydrolipoyllysine-residue (2-methylpropanoyl)transferase] S-(2-methylbutanoyl)dihydrolipoyllysine (R03174, EC 2.3.1.168). Catalysed by 2-oxoisovalerate dehydrogenase E2 component (dihydrolipoyl transacylase): IFM12276_52320.
5-Phosphoribosylamine <=> 5'-Phosphoribosylglycinamide. ATP + 5-Phosphoribosylamine + Glycine <=> ADP + Orthophosphate + 5'-Phosphoribosylglycinamide (R04144, EC 6.3.4.13). Catalysed by phosphoribosylamine---glycine ligase: purD (IFM12276_02630).
5'-Phosphoribosylglycinamide <=> 5'-Phosphoribosyl-N-formylglycinamide. 10-Formyltetrahydrofolate + 5'-Phosphoribosylglycinamide <=> Tetrahydrofolate + 5'-Phosphoribosyl-N-formylglycinamide (R04325, EC 2.1.2.2). Catalysed by phosphoribosylglycinamide formyltransferase 1: purN (IFM12276_05490).
5'-Phosphoribosyl-N-formylglycinamide <=> 2-(Formamido)-N1-(5'-phosphoribosyl)acetamidine. ATP + 5'-Phosphoribosyl-N-formylglycinamide + L-Glutamine + H2O <=> ADP + Orthophosphate + 2-(Formamido)-N1-(5'-phosphoribosyl)acetamidine + L-Glutamate (R04463, EC 6.3.5.3). Catalysed by phosphoribosylformylglycinamidine synthase subunit PurS: purS (IFM12276_02770); phosphoribosylformylglycinamidine synthase subunit PurQ / glutaminase: purQ; phosphoribosylformylglycinamidine synthase subunit PurL: purL (IFM12276_02840).
2-(Formamido)-N1-(5'-phosphoribosyl)acetamidine <=> Aminoimidazole ribotide. ATP + 2-(Formamido)-N1-(5'-phosphoribosyl)acetamidine <=> ADP + Orthophosphate + Aminoimidazole ribotide (R04208, EC 6.3.3.1). Catalysed by phosphoribosylformylglycinamidine cyclo-ligase: purM (IFM12276_02940).
Aminoimidazole ribotide <=> 5-Carboxyamino-1-(5-phospho-D-ribosyl)imidazole. ATP + Aminoimidazole ribotide + HCO3- <=> ADP + Orthophosphate + 5-Carboxyamino-1-(5-phospho-D-ribosyl)imidazole (R07404, EC 6.3.4.18). Catalysed by 5-(carboxyamino)imidazole ribonucleotide synthase: purK (IFM12276_52660).
5-Carboxyamino-1-(5-phospho-D-ribosyl)imidazole <=> 1-(5-Phospho-D-ribosyl)-5-amino-4-imidazolecarboxylate (R07405, EC 5.4.99.18). Catalysed by 5-(carboxyamino)imidazole ribonucleotide mutase: purE (IFM12276_52650).
1-(5-Phospho-D-ribosyl)-5-amino-4-imidazolecarboxylate <=> 1-(5'-Phosphoribosyl)-5-amino-4-(N-succinocarboxamide)-imidazole. ATP + 1-(5-Phospho-D-ribosyl)-5-amino-4-imidazolecarboxylate + L-Aspartate <=> ADP + Orthophosphate + 1-(5'-Phosphoribosyl)-5-amino-4-(N-succinocarboxamide)-imidazole (R04591, EC 6.3.2.6). Catalysed by phosphoribosylaminoimidazole-succinocarboxamide synthase: purC (IFM12276_49600).
1-(5'-Phosphoribosyl)-5-amino-4-(N-succinocarboxamide)-imidazole <=> 1-(5'-Phosphoribosyl)-5-amino-4-imidazolecarboxamide. 1-(5'-Phosphoribosyl)-5-amino-4-(N-succinocarboxamide)-imidazole <=> Fumarate + 1-(5'-Phosphoribosyl)-5-amino-4-imidazolecarboxamide (R04559, EC 4.3.2.2). Catalysed by adenylosuccinate lyase: purB (IFM12276_02670).
1-(5'-Phosphoribosyl)-5-amino-4-imidazolecarboxamide <=> 1-(5'-Phosphoribosyl)-5-formamido-4-imidazolecarboxamide. 10-Formyltetrahydrofolate + 1-(5'-Phosphoribosyl)-5-amino-4-imidazolecarboxamide <=> Tetrahydrofolate + 1-(5'-Phosphoribosyl)-5-formamido-4-imidazolecarboxamide (R04560, EC 2.1.2.3). Catalysed by phosphoribosylaminoimidazolecarboxamide formyltransferase / IMP cyclohydrolase: purH.
(2S,3S)-3-Hydroxy-2-methylbutanoyl-CoA <=> 2-Methylacetoacetyl-CoA. (2S,3S)-3-Hydroxy-2-methylbutanoyl-CoA + NAD+ <=> 2-Methylacetoacetyl-CoA + NADH + H+ (R04203, EC 1.1.1.35). Catalysed by 3-hydroxyacyl-CoA dehydrogenase / enoyl-CoA hydratase / 3-hydroxybutyryl-CoA epimerase: IFM12276_66880.
(2S,3S)-3-Hydroxy-2-methylbutanoyl-CoA <=> 2-Methylbut-2-enoyl-CoA. (2S,3S)-3-Hydroxy-2-methylbutanoyl-CoA <=> 2-Methylbut-2-enoyl-CoA + H2O (R04204, EC 4.2.1.17). Catalysed by enoyl-CoA hydratase: paaG_4, IFM12276_18220, paaG_5, echA14, IFM12276_52120; 3-hydroxyacyl-CoA dehydrogenase / enoyl-CoA hydratase / 3-hydroxybutyryl-CoA epimerase: IFM12276_66880.
2-Octaprenyl-6-methoxy-1,4-benzoquinone <=> 2-Octaprenyl-3-methyl-6-methoxy-1,4-benzoquinone. 2-Octaprenyl-6-methoxy-1,4-benzoquinone + S-Adenosyl-L-methionine <=> 2-Octaprenyl-3-methyl-6-methoxy-1,4-benzoquinone + S-Adenosyl-L-homocysteine (R04990). Catalysed by demethylmenaquinone methyltransferase / 2-methoxy-6-polyprenyl-1,4-benzoquinol methylase: menG.
27-O-Demethyl-25-O-desacetylrifamycin SV <=> 27-O-Demethylrifamycin SV. Acetyl-CoA + 27-O-Demethyl-25-O-desacetylrifamycin SV <=> CoA + 27-O-Demethylrifamycin SV (R06997). Catalysed by acetyltransferase: IFM12276_50930, IFM12276_62660.
Very-long-chain acyl-CoA <=> Very-long-chain alpha-carboxyacyl-CoA. ATP + Very-long-chain acyl-CoA + HCO3- <=> ADP + Orthophosphate + Very-long-chain alpha-carboxyacyl-CoA (R13256, EC 6.4.1.-). Catalysed by acetyl-CoA/propionyl-CoA/long-chain acyl-CoA carboxylase, biotin carboxylase, biotin carboxyl carrier protein: IFM12276_52790; long-chain acyl-CoA carboxylase carboxyl transferase subunit: accD4 (IFM12276_65720); propionyl-CoA/long-chain acyl-CoA carboxylase carboxyl transferase subunit: IFM12276_52740; acyl-CoA carboxylase epsilon subunit: IFM12276_52750.
Bilirubin <=> Biliverdin. Bilirubin + Oxidised coenzyme F420-(gamma-Glu)n <=> Biliverdin + Reduced coenzyme F420-(gamma-Glu)n (R12481, EC 1.3.98.-). Catalysed by F420H(2)-dependent biliverdin reductase: IFM12276_23780.
Links Long-chain (3R)-3-hydroxyacyl-[acyl-carrier protein] and Long-chain trans-2-enoyl-[acyl-carrier protein]. Long-chain (3R)-3-hydroxyacyl-[acyl-carrier protein] <=> Long-chain trans-2-enoyl-[acyl-carrier protein] + H2O (R13260, EC 4.2.1.-). Catalysed by meromycolic acid (3R)-3-hydroxyacyl-[acyl-carrier protein] dehydratase HadAB: IFM12276_56810.
Links Very-long-chain (3R)-3-hydroxyacyl-[acyl-carrier protein] and Very-long-chain 3-oxoacyl-[acyl-carrier protein]. Very-long-chain (3R)-3-hydroxyacyl-[acyl-carrier protein] + NADP+ <=> Very-long-chain 3-oxoacyl-[acyl-carrier protein] + NADPH + H+ (R13263, EC 1.1.1.-). Catalysed by meromycolic acid 3-oxoacyl-[acyl-carrier protein] reductase: IFM12276_21280.
Links Very-long-chain (3R)-3-hydroxyacyl-[acyl-carrier protein] and Very-long-chain trans-2-enoyl-[acyl-carrier protein]. Very-long-chain (3R)-3-hydroxyacyl-[acyl-carrier protein] <=> Very-long-chain trans-2-enoyl-[acyl-carrier protein] + H2O (R13264, EC 4.2.1.-). Catalysed by meromycolic acid (3R)-3-hydroxyacyl-[acyl-carrier protein] dehydratase HadAB: IFM12276_56810.
Links Very-long-chain acyl-[acyl-carrier protein] and Very-long-chain trans-2-enoyl-[acyl-carrier protein]. Very-long-chain acyl-[acyl-carrier protein] + NAD+ <=> Very-long-chain trans-2-enoyl-[acyl-carrier protein] + NADH + H+ (R13265, EC 1.3.1.118). Catalysed by meromycolic acid enoyl-[acyl-carrier protein] reductase: IFM12276_21290.
Meromycolic acid <=> Meromycoloyl-[acp Pks13]. ATP + Meromycolic acid + Acyl-carrier protein <=> AMP + Diphosphate + Meromycoloyl-[acp Pks13] (R13274, EC 6.2.1.-). Catalysed by fatty acyl-AMP ligase FadD32: IFM12276_65700, IFM12276_66300.
Trehalose mycolic-beta-ketoester <=> Trehalose monomycolate. Trehalose monomycolate + NADP+ <=> Trehalose mycolic-beta-ketoester + NADPH + H+ (R13276). Catalysed by mycolic acid reductase: IFM12276_49940.
Trehalose monomycolate <=> Trehalose dimycolate + alpha,alpha-Trehalose. 2 Trehalose monomycolate <=> alpha,alpha-Trehalose + Trehalose dimycolate (R13277, EC 2.3.1.122). Catalysed by diacylglycerol O-acyltransferase / trehalose O-mycolyltransferase / mycolyltransferase Ag85: IFM12276_12330, IFM12276_38030, IFM12276_55960, fbpB, IFM12276_65640, IFM12276_65650.
UDP-glucose <=> D-Glucose 1-phosphate. UTP + D-Glucose 1-phosphate <=> Diphosphate + UDP-glucose (R00289, EC 2.7.7.9). Catalysed by UTP--glucose-1-phosphate uridylyltransferase: IFM12276_05770, galU (IFM12276_44300).
UDP-glucose <=> Amylose. UDP-glucose + Amylose <=> UDP + Amylose (R00292, EC 2.4.1.11). Catalysed by glycogen synthase: IFM12276_13220.
Sucrose <=> D-Fructose. Sucrose + H2O <=> D-Fructose + D-Glucose (R00801, EC 3.2.1.20). Catalysed by alpha-glucosidase: malZ (IFM12276_28950), aglA (IFM12276_49640).
UDP-glucose <=> alpha,alpha'-Trehalose 6-phosphate. UDP-glucose + alpha-D-Glucose 6-phosphate <=> UDP + alpha,alpha'-Trehalose 6-phosphate (R02737, EC 2.4.1.15). Catalysed by trehalose 6-phosphate synthase: otsA (IFM12276_02560).
(S)-3-Methyl-2-oxopentanoic acid + Enzyme N6-(lipoyl)lysine <=> [Dihydrolipoyllysine-residue (2-methylpropanoyl)transferase] S-(2-methylbutanoyl)dihydrolipoyllysine + CO2 (R04225, EC 1.2.4.4). Catalysed by 2-oxoisovalerate dehydrogenase E1 component subunit alpha: IFM12276_52300; 2-oxoisovalerate dehydrogenase E1 component subunit beta: IFM12276_52310; 2-oxoisovalerate dehydrogenase E1 component: IFM12276_20660.
Prephytoene diphosphate <=> all-trans-Phytoene + Diphosphate (R07270, EC 2.5.1.32). Catalysed by 15-cis-phytoene synthase: IFM12276_28990, IFM12276_44750.
Enzyme N6-(dihydrolipoyl)lysine + NAD+ <=> Enzyme N6-(lipoyl)lysine + NADH + H+ (R07618, EC 1.8.1.4). Catalysed by dihydrolipoyl dehydrogenase: IFM12276_29780, IFM12276_58840.
Long-chain acyl-[acyl-carrier protein] + NAD+ <=> Long-chain trans-2-enoyl-[acyl-carrier protein] + NADH + H+ (R13261, EC 1.3.1.118). Catalysed by meromycolic acid enoyl-[acyl-carrier protein] reductase: IFM12276_21290.

## Other genes on the map
nos (IFM12276_66180): nitric oxide synthase oxygenase [K00491; EC 1.14.14.47]
IFM12276_28550: hypothetical protein [K01006; EC 2.7.9.1]
fabH_1 (IFM12276_59140): 3-oxoacyl-[acyl-carrier-protein] synthase 3 [K11608; EC 2.3.1.301]
fabH_2 (IFM12276_60300): 3-oxoacyl-[acyl-carrier-protein] synthase 3 [K11608; EC 2.3.1.301]
IFM12276_65710: polyketide synthase PKS13 [K12437]
IFM12276_12590: hypothetical protein [K21160]
IFM12276_12620: RNA-binding protein [K21162]
IFM12276_12610: hypothetical protein [K21163]
IFM12276_39650: pyoverdine chromophore biosynthetic protein PvcB [K22874; EC 1.14.20.9, 1.14.20.10]
pvcA (IFM12276_39660): pyoverdine chromophore biosynthetic protein PvcA [K22952; EC 4.1.99.24]

This pathway is Biosynthesis of secondary metabolites - Nocardia sputorum.
KEGG pathway nspu01110

## Modules complete in this genome
Valine/isoleucine biosynthesis, pyruvate => valine / 2-oxobutanoate => isoleucine (M00019)
C10-C20 isoprenoid biosynthesis, bacteria (M00364)
C10-C20 isoprenoid biosynthesis, archaea (M00365)
Histidine biosynthesis, PRPP => histidine (M00026)
Glyoxylate cycle (M00012)
Pantothenate biosynthesis, valine/L-aspartate => pantothenate (M00119)
Threonine biosynthesis, aspartate => homoserine => threonine (M00018)
C5 isoprenoid biosynthesis, non-mevalonate pathway (M00096)
Lycopene biosynthesis, geranylgeranyl-PP => lycopene (M00097)
Type II polyketide backbone biosynthesis, acyl-CoA + malonyl-CoA => polyketide (M00778)
Leucine biosynthesis, 2-oxoisovalerate => 2-oxoisocaproate (M00432)
Siroheme biosynthesis, glutamyl-tRNA => siroheme (M00846)
dTDP-L-Rha biosynthesis, Glc-1P => dTDP-L-Rha (M00793)
Ornithine-ammonia cycle (M00978)
